The Consensus Genome-Scale Metabolic Model of Yeast (hongzhonglu/digital_cell_course): Tryptophan metabolism
Organism: Saccharomyces cerevisiae S288C
15 reactions and 13 genes.

reaction | equation | compartment | EC | gene rule | PMID
aldehyde dehydrogenase (indole-3-acetaldehyde, NAD) | H2O + indol-3-ylacetaldehyde + NAD => 2 H+ + indole-3-acetate + NADH | mitochondrion | 1.2.1.5 | ALD4 [YOR374W] | -
aldehyde dehydrogenase (indole-3-acetaldehyde, NADP) | H2O + indol-3-ylacetaldehyde + NADP(+) => 2 H+ + indole-3-acetate + NADPH | mitochondrion | 1.2.1.5 | ALD5 [YER073W] or ALD4 [YOR374W] | 9675847
indole-3-pyruvate decarboxylase | H+ + indole-3-pyruvate => CO2 + indol-3-ylacetaldehyde | cytoplasm | 4.1.1.-, 4.1.1.1, 4.1.1.43, 4.1.1.74 | PDC6 [YGR087C] or PDC1 [YLR044C] or PDC5 [YLR134W] | 12902239
aldehyde dehydrogenase (indole-3-acetaldehyde, NADP) | H2O + indol-3-ylacetaldehyde + NADP(+) => 2 H+ + indole-3-acetate + NADPH | cytoplasm | 1.2.1.4 | ALD6 [YPL061W] | -
Indole-3-acetaldehyde:NAD+ oxidoreductase | H2O + indol-3-ylacetaldehyde + NAD => 2 H+ + indole-3-acetate + NADH | cytoplasm | 1.2.1.3 | HFD1 [YMR110C] | -
L-tryptophan:oxygen 2,3-oxidoreductase (decyclizing) | L-tryptophan + oxygen => N-formyl-L-kynurenine | cytoplasm | 1.13.11.52 | BNA2 [YJR078W] | 12062417
N-formyl-L-kynurenine amidohydrolase | H2O + N-formyl-L-kynurenine => formate + H+ + L-kynurenine | cytoplasm | 3.5.1.9 | BNA7 [YDR428C] | 18205391
kynureninase | H2O + L-kynurenine => anthranilate + H+ + L-alanine | cytoplasm | 3.7.1.3 | BNA5 [YLR231C] | 12062417
kynurenine 3-monooxygenase | H+ + L-kynurenine + NADPH + oxygen => 3-hydroxy-L-kynurenine + H2O + NADP(+) | cytoplasm | 1.14.13.9 | BNA4 [YBL098W] | 12062417
3-hydroxy-L-kynurenine hydrolase | 3-hydroxy-L-kynurenine + H2O => 3-hydroxyanthranilate + H+ + L-alanine | cytoplasm | 3.7.1.3 | BNA5 [YLR231C] | -
3-hydroxyanthranilate 3,4-dioxygenase | 3-hydroxyanthranilate + oxygen => 2-amino-3-carboxymuconate-6-semialdehyde | cytoplasm | 1.13.11.6 | BNA1 [YJR025C] | 9539135
spontaneous 2-amino-3-carboxymuconate-6-semialdehyde to quinolinate | 2-amino-3-carboxymuconate-6-semialdehyde => H+ + H2O + quinolinate | cytoplasm | - | - | 18205391
spontaneous kynurenic acid to quinaldic acid | 2 H+ + NADPH + kynurenic acid => H2O + NADP(+) + quinaldic acid | cytoplasm | - | - | 18205391
Indole-3-acetamide amidohydrolase | H2O + (Indol-3-yl)acetamide => ammonium + indole-3-acetate | cytoplasm | 3.5.1.4 | AMD2 [YDR242W] | -
5-Hydroxyindoleacetaldehyde:NAD+ oxidoreductase | H2O + NAD + 5-Hydroxyindoleacetaldehyde <=> 2 H+ + NADH + 5-Hydroxyindoleacetate | cytoplasm | 1.2.1.3 | HFD1 [YMR110C] | -